A KEGG organism pathway
Organism: Aeromonas hydrophila subsp. hydrophila ATCC 7966 (Prokaryotes > Bacteria > other Gammaproteobacteria > Aeromonas)
Derived from the reference map by orthology, which does not show that the pathway is active here.

## Reaction sequence 1
Step 1: Acetyl-[acyl-carrier protein] + Malonyl-[acyl-carrier protein] => Acetoacetyl-[acp]. Acetyl-[acyl-carrier protein] + Malonyl-[acyl-carrier protein] <=> Acetoacetyl-[acp] + CO2 + Acyl-carrier protein (R04355, EC 2.3.1.179, 2.3.1.41). Catalysed by 3-oxoacyl-[acyl-carrier-protein] synthase I: fabB (AHA_1920), AHA_3385; 3-oxoacyl-[acyl-carrier-protein] synthase II: AHA_2253, AHA_3382.
Step 2: Acetoacetyl-[acp] <=> (3R)-3-Hydroxybutanoyl-[acyl-carrier protein]. (3R)-3-Hydroxybutanoyl-[acyl-carrier protein] + NADP+ <=> Acetoacetyl-[acp] + NADPH + H+ (R04533, EC 1.1.1.100). Catalysed by 3-oxoacyl-[acyl-carrier protein] reductase: AHA_3383, AHA_2084, fabG (AHA_2251), AHA_4175.
Step 3: (3R)-3-Hydroxybutanoyl-[acyl-carrier protein] <=> But-2-enoyl-[acyl-carrier protein]. (3R)-3-Hydroxybutanoyl-[acyl-carrier protein] <=> But-2-enoyl-[acyl-carrier protein] + H2O (R04428, EC 4.2.1.59). Catalysed by 3-hydroxyacyl-[acyl-carrier protein] dehydratase / trans-2-decenoyl-[acyl-carrier protein] isomerase: fabA (AHA_2280); 3-hydroxyacyl-[acyl-carrier-protein] dehydratase: fabZ (AHA_1184).
Step 4: But-2-enoyl-[acyl-carrier protein] <=> Butyryl-[acp]. Butyryl-[acp] + NAD+ <=> But-2-enoyl-[acyl-carrier protein] + NADH + H+ (R04429, EC 1.3.1.9). Catalysed by enoyl-[acyl-carrier protein] reductase / trans-2-enoyl-CoA reductase (NAD+): AHA_2629, AHA_0052.
Step 5: Butyryl-[acp] + Malonyl-[acyl-carrier protein] => 3-Oxohexanoyl-[acp]. Butyryl-[acp] + Malonyl-[acyl-carrier protein] <=> 3-Oxohexanoyl-[acp] + CO2 + Acyl-carrier protein (R04952, EC 2.3.1.179, 2.3.1.41). Catalysed by 3-oxoacyl-[acyl-carrier-protein] synthase I: fabB, AHA_3385; 3-oxoacyl-[acyl-carrier-protein] synthase II: AHA_2253, AHA_3382.
Step 6: 3-Oxohexanoyl-[acp] <=> (3R)-3-Hydroxyhexanoyl-[acyl-carrier protein]. (3R)-3-Hydroxyhexanoyl-[acyl-carrier protein] + NADP+ <=> 3-Oxohexanoyl-[acp] + NADPH + H+ (R04953, EC 1.1.1.100). Catalysed by 3-oxoacyl-[acyl-carrier protein] reductase: AHA_3383, AHA_2084, fabG, AHA_4175.
Step 7: (3R)-3-Hydroxyhexanoyl-[acyl-carrier protein] <=> trans-Hex-2-enoyl-[acp]. (3R)-3-Hydroxyhexanoyl-[acyl-carrier protein] <=> trans-Hex-2-enoyl-[acp] + H2O (R04954, EC 4.2.1.59). Catalysed by 3-hydroxyacyl-[acyl-carrier protein] dehydratase / trans-2-decenoyl-[acyl-carrier protein] isomerase: fabA; 3-hydroxyacyl-[acyl-carrier-protein] dehydratase: fabZ.
Step 8: trans-Hex-2-enoyl-[acp] <=> Hexanoyl-[acp]. Hexanoyl-[acp] + NAD+ <=> trans-Hex-2-enoyl-[acp] + NADH + H+ (R04955, EC 1.3.1.9). Catalysed by enoyl-[acyl-carrier protein] reductase / trans-2-enoyl-CoA reductase (NAD+): AHA_2629, AHA_0052.
Step 9: Hexanoyl-[acp] + Malonyl-[acyl-carrier protein] => 3-Oxooctanoyl-[acp]. Hexanoyl-[acp] + Malonyl-[acyl-carrier protein] <=> 3-Oxooctanoyl-[acp] + CO2 + Acyl-carrier protein (R04957, EC 2.3.1.179, 2.3.1.41). Catalysed by 3-oxoacyl-[acyl-carrier-protein] synthase I: fabB, AHA_3385; 3-oxoacyl-[acyl-carrier-protein] synthase II: AHA_2253, AHA_3382.
Step 10: 3-Oxooctanoyl-[acp] <=> (3R)-3-Hydroxyoctanoyl-[acyl-carrier protein]. (3R)-3-Hydroxyoctanoyl-[acyl-carrier protein] + NADP+ <=> 3-Oxooctanoyl-[acp] + NADPH + H+ (R04536, EC 1.1.1.100). Catalysed by 3-oxoacyl-[acyl-carrier protein] reductase: AHA_3383, AHA_2084, fabG, AHA_4175.
Step 11: (3R)-3-Hydroxyoctanoyl-[acyl-carrier protein] <=> trans-Oct-2-enoyl-[acp]. (3R)-3-Hydroxyoctanoyl-[acyl-carrier protein] <=> trans-Oct-2-enoyl-[acp] + H2O (R04537, EC 4.2.1.59). Catalysed by 3-hydroxyacyl-[acyl-carrier protein] dehydratase / trans-2-decenoyl-[acyl-carrier protein] isomerase: fabA; 3-hydroxyacyl-[acyl-carrier-protein] dehydratase: fabZ.
Step 12: trans-Oct-2-enoyl-[acp] <=> Octanoyl-[acp]. Octanoyl-[acp] + NAD+ <=> trans-Oct-2-enoyl-[acp] + NADH + H+ (R04958, EC 1.3.1.9). Catalysed by enoyl-[acyl-carrier protein] reductase / trans-2-enoyl-CoA reductase (NAD+): AHA_2629, AHA_0052.
Step 13: Octanoyl-[acp] + Malonyl-[acyl-carrier protein] => 3-Oxodecanoyl-[acp]. Octanoyl-[acp] + Malonyl-[acyl-carrier protein] <=> 3-Oxodecanoyl-[acp] + CO2 + Acyl-carrier protein (R04960, EC 2.3.1.179, 2.3.1.41). Catalysed by 3-oxoacyl-[acyl-carrier-protein] synthase I: fabB, AHA_3385; 3-oxoacyl-[acyl-carrier-protein] synthase II: AHA_2253, AHA_3382.
Step 14: 3-Oxodecanoyl-[acp] <=> (3R)-3-Hydroxydecanoyl-[acyl-carrier protein]. (3R)-3-Hydroxydecanoyl-[acyl-carrier protein] + NADP+ <=> 3-Oxodecanoyl-[acp] + NADPH (R04534, EC 1.1.1.100). Catalysed by 3-oxoacyl-[acyl-carrier protein] reductase: AHA_3383, AHA_2084, fabG, AHA_4175.
Step 15: (3R)-3-Hydroxydecanoyl-[acyl-carrier protein] <=> trans-Dec-2-enoyl-[acp]. (3R)-3-Hydroxydecanoyl-[acyl-carrier protein] <=> trans-Dec-2-enoyl-[acp] + H2O (R04535, EC 4.2.1.59). Catalysed by 3-hydroxyacyl-[acyl-carrier protein] dehydratase / trans-2-decenoyl-[acyl-carrier protein] isomerase: fabA; 3-hydroxyacyl-[acyl-carrier-protein] dehydratase: fabZ.
Step 16: trans-Dec-2-enoyl-[acp] <=> Decanoyl-[acp]. Decanoyl-[acp] + NAD+ <=> trans-Dec-2-enoyl-[acp] + NADH + H+ (R04961, EC 1.3.1.9). Catalysed by enoyl-[acyl-carrier protein] reductase / trans-2-enoyl-CoA reductase (NAD+): AHA_2629, AHA_0052.
Step 17: Decanoyl-[acp] + Malonyl-[acyl-carrier protein] => 3-Oxododecanoyl-[acp]. Decanoyl-[acp] + Malonyl-[acyl-carrier protein] <=> 3-Oxododecanoyl-[acp] + CO2 + Acyl-carrier protein (R04963, EC 2.3.1.179, 2.3.1.41). Catalysed by 3-oxoacyl-[acyl-carrier-protein] synthase I: fabB, AHA_3385; 3-oxoacyl-[acyl-carrier-protein] synthase II: AHA_2253, AHA_3382.
Step 18: 3-Oxododecanoyl-[acp] <=> (3R)-3-Hydroxydodecanoyl-[acyl-carrier protein]. (3R)-3-Hydroxydodecanoyl-[acyl-carrier protein] + NADP+ <=> 3-Oxododecanoyl-[acp] + NADPH + H+ (R04964, EC 1.1.1.100). Catalysed by 3-oxoacyl-[acyl-carrier protein] reductase: AHA_3383, AHA_2084, fabG, AHA_4175.
Step 19: (3R)-3-Hydroxydodecanoyl-[acyl-carrier protein] <=> trans-Dodec-2-enoyl-[acp]. (3R)-3-Hydroxydodecanoyl-[acyl-carrier protein] <=> trans-Dodec-2-enoyl-[acp] + H2O (R04965, EC 4.2.1.59). Catalysed by 3-hydroxyacyl-[acyl-carrier protein] dehydratase / trans-2-decenoyl-[acyl-carrier protein] isomerase: fabA; 3-hydroxyacyl-[acyl-carrier-protein] dehydratase: fabZ.
Step 20: trans-Dodec-2-enoyl-[acp] <=> Dodecanoyl-[acyl-carrier protein]. Dodecanoyl-[acyl-carrier protein] + NAD+ <=> trans-Dodec-2-enoyl-[acp] + NADH + H+ (R04724, EC 1.3.1.9). Catalysed by enoyl-[acyl-carrier protein] reductase / trans-2-enoyl-CoA reductase (NAD+): AHA_2629, AHA_0052.
Step 21: Dodecanoyl-[acyl-carrier protein] + Malonyl-[acyl-carrier protein] => 3-Oxotetradecanoyl-[acp]. Dodecanoyl-[acyl-carrier protein] + Malonyl-[acyl-carrier protein] <=> 3-Oxotetradecanoyl-[acp] + CO2 + Acyl-carrier protein (R04726, EC 2.3.1.179, 2.3.1.41). Catalysed by 3-oxoacyl-[acyl-carrier-protein] synthase I: fabB, AHA_3385; 3-oxoacyl-[acyl-carrier-protein] synthase II: AHA_2253, AHA_3382.
Step 22: 3-Oxotetradecanoyl-[acp] <=> (3R)-3-Hydroxytetradecanoyl-[acyl-carrier protein]. (3R)-3-Hydroxytetradecanoyl-[acyl-carrier protein] + NADP+ <=> 3-Oxotetradecanoyl-[acp] + NADPH + H+ (R04566, EC 1.1.1.100). Catalysed by 3-oxoacyl-[acyl-carrier protein] reductase: AHA_3383, AHA_2084, fabG, AHA_4175.
Step 23: (3R)-3-Hydroxytetradecanoyl-[acyl-carrier protein] <=> trans-Tetradec-2-enoyl-[acp]. (3R)-3-Hydroxytetradecanoyl-[acyl-carrier protein] <=> trans-Tetradec-2-enoyl-[acp] + H2O (R04568, EC 4.2.1.59). Catalysed by 3-hydroxyacyl-[acyl-carrier protein] dehydratase / trans-2-decenoyl-[acyl-carrier protein] isomerase: fabA; 3-hydroxyacyl-[acyl-carrier-protein] dehydratase: fabZ.
Step 24: trans-Tetradec-2-enoyl-[acp] <=> Tetradecanoyl-[acp]. Tetradecanoyl-[acp] + NAD+ <=> trans-Tetradec-2-enoyl-[acp] + NADH + H+ (R04966, EC 1.3.1.9). Catalysed by enoyl-[acyl-carrier protein] reductase / trans-2-enoyl-CoA reductase (NAD+): AHA_2629, AHA_0052.
Step 25: Tetradecanoyl-[acp] + Malonyl-[acyl-carrier protein] => 3-Oxohexadecanoyl-[acp]. Tetradecanoyl-[acp] + Malonyl-[acyl-carrier protein] <=> 3-Oxohexadecanoyl-[acp] + CO2 + Acyl-carrier protein (R04968, EC 2.3.1.179, 2.3.1.41). Catalysed by 3-oxoacyl-[acyl-carrier-protein] synthase I: fabB, AHA_3385; 3-oxoacyl-[acyl-carrier-protein] synthase II: AHA_2253, AHA_3382.
Step 26: 3-Oxohexadecanoyl-[acp] <=> (3R)-3-Hydroxypalmitoyl-[acyl-carrier protein]. (3R)-3-Hydroxypalmitoyl-[acyl-carrier protein] + NADP+ <=> 3-Oxohexadecanoyl-[acp] + NADPH + H+ (R04543, EC 1.1.1.100). Catalysed by 3-oxoacyl-[acyl-carrier protein] reductase: AHA_3383, AHA_2084, fabG, AHA_4175.
Step 27: (3R)-3-Hydroxypalmitoyl-[acyl-carrier protein] <=> trans-Hexadec-2-enoyl-[acp]. (3R)-3-Hydroxypalmitoyl-[acyl-carrier protein] <=> trans-Hexadec-2-enoyl-[acp] + H2O (R04544, EC 4.2.1.59). Catalysed by 3-hydroxyacyl-[acyl-carrier protein] dehydratase / trans-2-decenoyl-[acyl-carrier protein] isomerase: fabA; 3-hydroxyacyl-[acyl-carrier-protein] dehydratase: fabZ.
Step 28: trans-Hexadec-2-enoyl-[acp] <=> Hexadecanoyl-[acp]. Hexadecanoyl-[acp] + NAD+ <=> trans-Hexadec-2-enoyl-[acp] + NADH + H+ (R04969, EC 1.3.1.9). Catalysed by enoyl-[acyl-carrier protein] reductase / trans-2-enoyl-CoA reductase (NAD+): AHA_2629, AHA_0052.

## Reaction sequence 2 (genes listed for only part of it)
Step 1: Acetyl-CoA <=> Malonyl-CoA. ATP + Acetyl-CoA + HCO3- <=> ADP + Orthophosphate + Malonyl-CoA (R00742, EC 6.4.1.2). Catalysed by acetyl-CoA carboxylase, biotin carboxylase subunit: accC (AHA_3347); acetyl-CoA carboxylase carboxyl transferase subunit alpha: accA (AHA_1189); acetyl-CoA carboxylase carboxyl transferase subunit beta: accD (AHA_2679); acetyl-CoA carboxylase biotin carboxyl carrier protein: accB (AHA_3346).
Step 2: Malonyl-CoA => Malonyl-[acyl-carrier protein]. Malonyl-CoA + Acyl-carrier protein <=> CoA + Malonyl-[acyl-carrier protein] (R01626, EC 2.3.1.39). Catalysed by [acyl-carrier-protein] S-malonyltransferase: fabD (AHA_2250).
Step 3: From the substrate of step 1: Acetyl-CoA => Acetyl-[acyl-carrier protein]. Reaction R01624. No gene is listed for this step.
Step 4: Acetyl-[acyl-carrier protein] + Malonyl-[acyl-carrier protein] => Acetoacetyl-[acp]. Reaction R04355 (fabB, AHA_3385, AHA_2253, AHA_3382), as in step 1 of reaction sequence 1.
- Alternative to steps 3-4: Acetyl-CoA + Malonyl-[acyl-carrier protein] => Acetoacetyl-[acp]. Acetyl-CoA + Malonyl-[acyl-carrier protein] <=> Acetoacetyl-[acp] + CoA + CO2 (R10707, EC 2.3.1.180). Catalysed by 3-oxoacyl-[acyl-carrier-protein] synthase III: fabH (AHA_2249), AHA_1040.

## Further reactions
- Hexadecanoic acid => Palmitoyl-CoA. ATP + Hexadecanoic acid + CoA <=> AMP + Palmitoyl-CoA + Diphosphate (R01280, EC 6.2.1.3). Catalysed by long-chain-fatty-acid---CoA ligase: AHA_0722, AHA_1893, AHA_2204.
- Acyl-[acyl-carrier protein] + Malonyl-[acyl-carrier protein] => 3-Oxoacyl-[acyl-carrier protein]. Acyl-[acyl-carrier protein] + Malonyl-[acyl-carrier protein] <=> 3-Oxoacyl-[acyl-carrier protein] + CO2 + Acyl-carrier protein (R02768, EC 2.3.1.179, 2.3.1.41). Catalysed by 3-oxoacyl-[acyl-carrier-protein] synthase I: fabB, AHA_3385; 3-oxoacyl-[acyl-carrier-protein] synthase II: AHA_2253, AHA_3382.
- 3-Oxoacyl-[acyl-carrier protein] <=> (3R)-3-Hydroxyacyl-[acyl-carrier protein]. (3R)-3-Hydroxyacyl-[acyl-carrier protein] + NADP+ <=> 3-Oxoacyl-[acyl-carrier protein] + NADPH + H+ (R02767, EC 1.1.1.100). Catalysed by 3-oxoacyl-[acyl-carrier protein] reductase: AHA_3383, AHA_2084, fabG, AHA_4175.
- (3R)-3-Hydroxyacyl-[acyl-carrier protein] <=> trans-2,3-Dehydroacyl-[acyl-carrier protein]. (3R)-3-Hydroxyacyl-[acyl-carrier protein] <=> trans-2,3-Dehydroacyl-[acyl-carrier protein] + H2O (R10208, EC 4.2.1.59). Catalysed by 3-hydroxyacyl-[acyl-carrier protein] dehydratase / trans-2-decenoyl-[acyl-carrier protein] isomerase: fabA; 3-hydroxyacyl-[acyl-carrier-protein] dehydratase: fabZ.
- trans-2,3-Dehydroacyl-[acyl-carrier protein] <=> Acyl-[acyl-carrier protein]. Acyl-[acyl-carrier protein] + NAD+ <=> trans-2,3-Dehydroacyl-[acyl-carrier protein] + NADH + H+ (R01403, EC 1.3.1.9). Catalysed by enoyl-[acyl-carrier protein] reductase / trans-2-enoyl-CoA reductase (NAD+): AHA_2629, AHA_0052.
- Hexadecanoyl-[acp] + Malonyl-[acyl-carrier protein] => 3-Oxostearoyl-[acp]. Hexadecanoyl-[acp] + Malonyl-[acyl-carrier protein] <=> 3-Oxostearoyl-[acp] + Acyl-carrier protein + CO2 (R07762, EC 2.3.1.179, 2.3.1.41). Catalysed by 3-oxoacyl-[acyl-carrier-protein] synthase I: fabB, AHA_3385; 3-oxoacyl-[acyl-carrier-protein] synthase II: AHA_2253, AHA_3382.
- 3-Oxostearoyl-[acp] <=> (3R)-3-Hydroxyoctadecanoyl-[acyl-carrier protein]. 3-Oxostearoyl-[acp] + NADPH + H+ <=> (3R)-3-Hydroxyoctadecanoyl-[acyl-carrier protein] + NADP+ (R07763, EC 1.1.1.100). Catalysed by 3-oxoacyl-[acyl-carrier protein] reductase: AHA_3383, AHA_2084, fabG, AHA_4175.
- (3R)-3-Hydroxyoctadecanoyl-[acyl-carrier protein] <=> (2E)-Octadecenoyl-[acp]. (3R)-3-Hydroxyoctadecanoyl-[acyl-carrier protein] <=> (2E)-Octadecenoyl-[acp] + H2O (R07764, EC 2.3.1.-, 4.2.1.-). Catalysed by 3-hydroxyacyl-[acyl-carrier-protein] dehydratase: fabZ.
- trans-Dec-2-enoyl-[acp] <=> cis-Dec-3-enoyl-[acp] (R07639, EC 5.3.3.14). Catalysed by 3-hydroxyacyl-[acyl-carrier protein] dehydratase / trans-2-decenoyl-[acyl-carrier protein] isomerase: fabA.
- Long-chain fatty acid => Long-chain acyl-CoA. ATP + Long-chain fatty acid + CoA <=> AMP + Diphosphate + Long-chain acyl-CoA (R00390, EC 6.2.1.3). Catalysed by long-chain-fatty-acid---CoA ligase: AHA_0722, AHA_1893, AHA_2204.

## Other genes on the map
- acpP (AHA_2252): acyl carrier protein [K02078]
- AHA_3395: acyl carrier protein [K02078]
- AHA_3396: putative acyl carrier protein [K02078]

This pathway is Fatty acid biosynthesis - Aeromonas hydrophila subsp. hydrophila ATCC 7966.
KEGG pathway aha00061
Class: Metabolism > Lipid metabolism

## Modules complete in this genome
- beta-Oxidation, acyl-CoA synthesis (M00086)
- Fatty acid biosynthesis, initiation (M00082)
- Fatty acid biosynthesis, elongation (M00083)
